One subsystem of SRR9275515.asm1 (Gibbons-Lab/2021_microbiome_course_data), a genome-scale metabolic model of an organism or community that the file does not name: 12 reactions and 17 genes.
The model file names no subsystems; reactions are grouped by the subsystem or pathway that their identifiers have in BiGG, VMH, KEGG or MetaCyc, so a group may be only a fragment of its pathway.

1. L-arginine transport via ABC system, EC 3.6.3.21
   L-Arginine [extracellular space] + ATP [cytosol] + H2O [cytosol] -> ADP [cytosol] + L-Arginine [cytosol] + H+ [cytosol] + Phosphate [cytosol]
   Genes: k141_12_123 or k141_26_150 or k141_26_46 or k141_26_47 or (k141_26_46 and k141_26_47) or (k141_26_44 and k141_26_46 and k141_26_47)

2. L-asparagine transport via ABC system
   L-Asparagine [extracellular space] + ATP [cytosol] + H2O [cytosol] -> ADP [cytosol] + L-Asparagine [cytosol] + H+ [cytosol] + Phosphate [cytosol]
   Genes: k141_12_123 or k141_26_150 or k141_26_46 or k141_26_47

3. Glycine transport via ABC system
   ATP [cytosol] + Glycine [extracellular space] + H2O [cytosol] -> ADP [cytosol] + Glycine [cytosol] + H+ [cytosol] + Phosphate [cytosol]
   Genes: k141_12_123 or k141_26_150 or k141_26_46 or k141_26_47

4. L-lysine transport via ABC system, EC 3.6.3.21
   ATP [cytosol] + H2O [cytosol] + L-Lysine [extracellular space] -> ADP [cytosol] + H+ [cytosol] + L-Lysine [cytosol] + Phosphate [cytosol]
   Genes: k141_12_123 or k141_26_119 or k141_26_150 or k141_26_46 or k141_26_47

5. NAabc
   ATP [cytosol] + H2O [cytosol] + Sodium [extracellular space] -> ADP [cytosol] + H+ [cytosol] + Sodium [cytosol] + Phosphate [cytosol]
   Genes: k141_24_64 or k141_27_100 or k141_27_112

6. NO3abc
   ATP [cytosol] + H2O [cytosol] + Nitrate [extracellular space] -> ADP [cytosol] + H+ [cytosol] + Nitrate [cytosol] + Phosphate [cytosol]
   Genes: k141_27_245

7. PHEabc
   ATP [cytosol] + H2O [cytosol] + L-Phenylalanine [extracellular space] -> ADP [cytosol] + H+ [cytosol] + L-Phenylalanine [cytosol] + Phosphate [cytosol]
   Genes: k141_12_123 or k141_26_150 or k141_26_46 or k141_26_47

8. Raffinose transport via ABC system (import)
   ATP [cytosol] + H2O [cytosol] + Raffinose [extracellular space] -> ADP [cytosol] + H+ [cytosol] + Phosphate [cytosol] + Raffinose [cytosol]
   Genes: k141_6_16 and k141_6_17

9. L-serine transport via ABC system
   ATP [cytosol] + H2O [cytosol] + L-Serine [extracellular space] -> ADP [cytosol] + H+ [cytosol] + Phosphate [cytosol] + L-Serine [cytosol]
   Genes: k141_12_123 or k141_26_150 or k141_26_46 or k141_26_47

10. L-threonine transport via ABC system
   ATP [cytosol] + H2O [cytosol] + L-Threonine [extracellular space] -> ADP [cytosol] + H+ [cytosol] + Phosphate [cytosol] + L-Threonine [cytosol]
   Genes: k141_12_123 or k141_26_150 or k141_26_46 or k141_26_47 or (k141_26_177 and k141_26_178 and k141_26_179 and k141_26_180 and k141_26_181)

11. TRPabc
   ATP [cytosol] + H2O [cytosol] + L-Tryptophan [extracellular space] -> ADP [cytosol] + H+ [cytosol] + Phosphate [cytosol] + L-Tryptophan [cytosol]
   Genes: k141_12_123 or k141_26_150 or k141_26_46 or k141_26_47

12. TYRabc
   ATP [cytosol] + H2O [cytosol] + L-Tyrosine [extracellular space] -> ADP [cytosol] + H+ [cytosol] + Phosphate [cytosol] + L-Tyrosine [cytosol]
   Genes: k141_12_123 or k141_26_150 or k141_26_46 or k141_26_47

Subsystem: ATP-driven transport